faecalibacterium_taiwanense (brovolia/bacmodel): L-homoserine biosynthesis
Organism: Faecalibacterium taiwanense
4 reactions and 3 genes.

reaction | equation | compartment | EC | gene rule | PMID
ATP:L-aspartate 4-phosphotransferase | ATP + L-Aspartate ⇌ ADP + 4-Phospho-L-aspartate | cytosol | 2.7.2.4 | scaffold7_size177181_29 | -
L-Aspartate-4-semialdehyde:NADP+ oxidoreductase (phosphorylating) | Phosphate + NADP + L-Aspartate4-semialdehyde ⇌ H+ + NADPH + 4-Phospho-L-aspartate | cytosol | 1.2.1.11 | scaffold3_size318724_242 | -
L-Homoserine:NAD+ oxidoreductase | H+ + NADH + L-Aspartate4-semialdehyde → NAD + L-Homoserine | cytosol | 1.1.1.3 | scaffold7_size177181_31 | -
L-Homoserine:NADP+ oxidoreductase | H+ + NADPH + L-Aspartate4-semialdehyde → NADP + L-Homoserine | cytosol | 1.1.1.3 | scaffold7_size177181_31 | -